One subsystem of 908937.28 (emmamglass/ProbioticsAndWomensHealth), a genome-scale metabolic model of Prevotella dentalis DSM 3688: 6 reactions and 21 genes.
The model file names no subsystems; reactions are grouped by the subsystem or pathway that their identifiers have in BiGG, VMH, KEGG or MetaCyc, so a group may be only a fragment of its pathway.
The model names genes by KEGG entries, such as tfa:BW733_11380. These are probably homologs, not this organism's own genes.

reaction | equation | compartment | EC | gene rule | PMID
Hydrogen selenide:NADP+ oxidoreductase | Selenite + 3 NADPH + 4 H+ <-> Selenide + 3 H2O + 3 NADP | cytosol | 1.8.1.-, 1.8.1.9 | tfa:BW733_11380 or pdt:Prede_0432 or git:C6V83_10585 or myv:G155_14230 or daf:Desaf_2502 or mli:MULP_03331 | -
Selenide,Water Dikinase | H2O + ATP + Selenide <-> Selenophosphate + Phosphate + AMP + H+ | cytosol | 2.7.9.3 | bmed:GYM46_14115 | -
methaneselenol:NADP+ oxidoreductase | Methylselenic acid + 2 NADPH + 3 H+ <-> Methaneselenol + 2 H2O + 2 NADP | cytosol | 1.8.1.9 | tfa:BW733_11380 or pdt:Prede_0432 or git:C6V83_10585 or myv:G155_14230 or daf:Desaf_2502 or mli:MULP_03331 | -
ATP:selenate adenylyltransferase | Selenate + ATP <-> PPi + Adenylylselenate | cytosol | 2.7.7.4 | gur:Gura_3828 or rpe:RPE_1761 or bra:BRADO1063 or star:G3545_22785 or pvs:A1sIA79_06410 or swd:Swoo_1687 or fte:Fluta_3921 | -
Selenocystathionine L-homocysteine-lyase (deaminating) | Selenocystathionine + H2O <-> NH3 + Pyruvate + Selenohomocysteine | cytosol | 4.4.1.8 | pdt:Prede_0191 or pdt:Prede_1613 | -
5-methyltetrahydropteroyltri-L-glutamate:L-selenohomocysteine Se-methyltransferase | Selenohomocysteine + 5-Methyltetrahydropteroyltri-L-glutamate <-> Tetrahydropteroyltri-L-glutamate + Selenomethionine | cytosol | 2.1.1.13, 2.1.1.14 | olo:ADJ70_01440 or pdt:Prede_0762 or cagg:HYG79_03480 or pet:PEIBARAKI_5068 or daa:AKL17_2636 | -

Genes: tfa:BW733_11380, pdt:Prede_0432, git:C6V83_10585, myv:G155_14230, daf:Desaf_2502, mli:MULP_03331, gur:Gura_3828, rpe:RPE_1761, bra:BRADO1063, star:G3545_22785, pvs:A1sIA79_06410, swd:Swoo_1687, fte:Fluta_3921, olo:ADJ70_01440, pdt:Prede_0762, cagg:HYG79_03480, pet:PEIBARAKI_5068, daa:AKL17_2636, pdt:Prede_0191, pdt:Prede_1613, bmed:GYM46_14115

Subsystem: Selenocompound metabolism